Cardiolipin Biosynthesis CL(13:0/i-16:0/18:0/20:0) (SMP0272433)

Organism: Mus musculus
Category: Metabolite Pathway / Metabolic

Summary:
Cardiolipin (CL) is an important component of the inner mitochondrial membrane where it constitutes about 20% of the total lipid composition. It is essential for the optimal function of numerous enzymes that are involved in mitochondrial energy metabolism (Wikipedia). Cardiolipin biosynthesis occurs mainly in the mitochondria, but there also exists an alternative synthesis route for CDP-diacylglycerol that takes place in the endoplasmic reticulum. This second route may supplement this pathway. All membrane-localized enzymes are coloured dark green in the image. First, dihydroxyacetone phosphate (or glycerone phosphate) from glycolysis is used by the cytosolic enzyme glycerol-3-phosphate dehydrogenase [NAD(+)] to synthesize sn-glycerol 3-phosphate. Second, the mitochondrial outer membrane enzyme glycerol-3-phosphate acyltransferase esterifies an acyl-group to the sn-1 position of sn-glycerol 3-phosphate to form 1-acyl-sn-glycerol 3-phosphate (lysophosphatidic acid or LPA). Third, the enzyme 1-acyl-sn-glycerol-3-phosphate acyltransferase converts LPA into phosphatidic acid (PA or 1,2-diacyl-sn-glycerol 3-phosphate) by esterifying an acyl-group to the sn-2 position of the glycerol backbone. PA is then transferred to the inner mitochondrial membrane to continue cardiolipin synthesis. Fourth, magnesium-dependent phosphatidate cytidylyltransferase catalyzes the conversion of PA into CDP-diacylglycerol. Fifth, CDP-diacylglycerol--glycerol-3-phosphate 3-phosphatidyltransferase synthesizes phosphatidylglycerophosphate (PGP). Sixth, phosphatidylglycerophosphatase and protein-tyrosine phosphatase dephosphorylates PGP to form phosphatidylglycerol (PG). Last, cardiolipin synthase catalyzes the synthesis of cardiolipin by transferring a phosphatidyl group from a second CDP-diacylglycerol to PG. It requires a divalent metal cation cofactor.

Proteins:
Glycerol-3-phosphate dehydrogenase [NAD(+)], cytoplasmic (Gpd1, P13707); Glycerol-3-phosphate dehydrogenase [NAD(+)], cytoplasmic (Gpd1, Q5DTS5); 1-Acyl-sn-glycerol-3-phosphate acyltransferase epsilon (Agpat5, Q9D1E8); 1-acyl-sn-glycerol-3-phosphate acyltransferase epsilon (Agpat5, Q8CGN6); Phosphatidate cytidylyltransferase 2 (Cds2, Q99L43); Phosphatidate cytidylyltransferase 2 (Cds2, Q6NSU1); CDP-diacylglycerol--glycerol-3-phosphate 3-phosphatidyltransferase, mitochondrial (Pgs1, Q8BHF7); CDP-diacylglycerol--glycerol-3-phosphate 3-phosphatidyltransferase, mitochondrial (Pgs1, Q8R4R7); Phosphatidylglycerophosphatase and protein-tyrosine phosphatase 1 (Ptpmt1, Q66GT5); Phosphatidylglycerophosphatase and protein-tyrosine phosphatase 1 (Ptpmt1, Q9D622); Glycerol-3-phosphate acyltransferase; Cardiolipin synthase

Genes in the diagram:
Gpam, Crls1

Metabolites:
CDP-DG(18:0/20:0); Coenzyme A; Cytidine monophosphate; Cytidine triphosphate; Dihydroxyacetone phosphate; Glycerol 3-phosphate; Hydrogen Ion; Isohexadecanoyl-CoA; NAD; NADH; PG(16:0/16:0); Phosphate; Pyrophosphate; Tridecanoyl-CoA; Water

Reactions among these elements:
1. Dihydroxyacetone phosphate + NADH => Glycerol 3-phosphate + NAD; catalysed by Glycerol-3-phosphate dehydrogenase [NAD(+)], cytoplasmic (Gpd1)

References:
PMID 3027100, PMID 3755721, PMID 3015943, PMID 1721057, PMID 16682971, PMID 16141072